Morganella_morganii_subsp_morganii_KT (opencobra/cobratoolbox): Fatty acid synthesis
Organism: Morganella morganii
140 reactions and 11 genes.

1. 3-hydroxyacyl-[acyl-carrier-protein] dehydratase (n-C12:1), EC 4.2.1.61
   (R)-3-hydroxy-cis-dodec-5-enoyl-[acyl-carrier protein] → Water + trans-3-cis-5-dodecenoyl-[acyl-carrier protein]  (cytosol)

2. enoyl-[acyl-carrier-protein] reductase (NADH) (n-C12:1), EC 1.3.1.9
   proton + Nicotinamide adenine dinucleotide - reduced + trans-3-cis-5-dodecenoyl-[acyl-carrier protein] → cis-dodec-5-enoyl-[acyl-carrier protein] (n-C12:1) + Nicotinamide adenine dinucleotide  (cytosol)

3. 3-oxoacyl-[acyl-carrier-protein] synthase (n-C14:1), EC 2.3.1.41
   cis-dodec-5-enoyl-[acyl-carrier protein] (n-C12:1) + proton + Malonyl-[acyl-carrier protein] → 3-oxo-cis-myristol-7-eoyl-[acyl-carrier protein] + acyl carrier protein + carbon dioxide  (cytosol)

4. acyl-[acyl-carrier-protein] synthetase  (n-C12:0), EC 6.2.1.
   acyl carrier protein + ATP + laurate → AMP + Dodecanoyl-ACP (n-C12:0ACP) + Diphosphate  (cytosol)

5. 3-oxoacyl-[acyl-carrier-protein] synthase (n-C14:0), EC 2.3.1.86
   Dodecanoyl-ACP (n-C12:0ACP) + proton + Malonyl-[acyl-carrier protein] → 3-Oxotetradecanoyl-[acyl-carrier protein] + acyl carrier protein + carbon dioxide  (cytosol)
   Genes: (g.24411.CDS.2234 and g.24411.CDS.2581) or g.24411.CDS.297

6. 3-oxoacyl-[acyl-carrier-protein] reductase (n-C14:0), EC 1.1.1.100, 2.3.1.-, 2.3.1.85
   3-Oxotetradecanoyl-[acyl-carrier protein] + proton + Nicotinamide adenine dinucleotide phosphate - reduced ⇌ (R)-3-Hydroxytetradecanoyl-[acyl-carrier protein] + Nicotinamide adenine dinucleotide phosphate  (cytosol)
   Genes: g.24411.CDS.2315 or g.24411.CDS.3616

7. 3-hydroxyacyl-[acyl-carrier-protein] dehydratase (n-C14:0), EC 2.3.1.-, 2.3.1.85, 2.3.1.86
   (R)-3-Hydroxytetradecanoyl-[acyl-carrier protein] → Water + trans-Tetradec-2-enoyl-[acyl-carrier protein]  (cytosol)
   Genes: g.24411.CDS.664

8. enoyl-[acyl-carrier-protein] reductase (NADH) (n-C14:0), EC 2.3.1.-
   proton + Nicotinamide adenine dinucleotide - reduced + trans-Tetradec-2-enoyl-[acyl-carrier protein] → Myristoyl-ACP (n-C14:0ACP) + Nicotinamide adenine dinucleotide  (cytosol)
   Genes: g.24411.CDS.781

9. 3-oxoacyl-[acyl-carrier-protein] synthase (n-C16:0), EC 2.3.1.86
   proton + Malonyl-[acyl-carrier protein] + Myristoyl-ACP (n-C14:0ACP) → 3-Oxohexadecanoyl-[acyl-carrier protein] + acyl carrier protein + carbon dioxide  (cytosol)
   Genes: (g.24411.CDS.2234 and g.24411.CDS.2581) or g.24411.CDS.297

10. 3-oxoacyl-[acyl-carrier-protein] reductase (n-C16:0), EC 1.1.1.100, 2.3.1.-, 2.3.1.85
   3-Oxohexadecanoyl-[acyl-carrier protein] + proton + Nicotinamide adenine dinucleotide phosphate - reduced ⇌ R-3-hydroxypalmitoyl-[acyl-carrier protein] + Nicotinamide adenine dinucleotide phosphate  (cytosol)
   Genes: g.24411.CDS.2315 or g.24411.CDS.3616

11. 3-hydroxyacyl-[acyl-carrier-protein] dehydratase (n-C16:0), EC 2.3.1.-, 2.3.1.85, 2.3.1.86
   R-3-hydroxypalmitoyl-[acyl-carrier protein] → Water + trans-Hexadec-2-enoyl-[acyl-carrier protein]  (cytosol)
   Genes: g.24411.CDS.664

12. enoyl-[acyl-carrier-protein] reductase (NADH) (n-C16:0), EC 1.3.1.9
   proton + Nicotinamide adenine dinucleotide - reduced + trans-Hexadec-2-enoyl-[acyl-carrier protein] → Nicotinamide adenine dinucleotide + Palmitoyl-ACP (n-C16:0ACP)  (cytosol)
   Genes: g.24411.CDS.781

13. 3-oxoacyl-[acyl-carrier-protein] synthase (n-C18:0), EC 2.3.1.41
   proton + Malonyl-[acyl-carrier protein] + Palmitoyl-ACP (n-C16:0ACP) → 3-Oxooctadecanoyl-[acyl-carrier protein] + acyl carrier protein + carbon dioxide  (cytosol)
   Genes: g.24411.CDS.2581 and g.24411.CDS.2234

14. 3-oxoacyl-[acyl-carrier-protein] reductase (n-C18:0), EC 1.1.1.100
   3-Oxooctadecanoyl-[acyl-carrier protein] + proton + Nicotinamide adenine dinucleotide phosphate - reduced ⇌ (R)-3-Hydroxyoctadecanoyl-[acyl-carrier protein] + Nicotinamide adenine dinucleotide phosphate  (cytosol)
   Genes: g.24411.CDS.3616 or g.24411.CDS.2315

15. 3-hydroxyacyl-[acyl-carrier-protein] dehydratase (n-C18:0), EC 2.3.1.-, 4.2.1.-, 4.2.1.61
   (R)-3-Hydroxyoctadecanoyl-[acyl-carrier protein] → Water + trans-octadec-2-enoyl-[acyl-carrier protein]  (cytosol)

16. enoyl-[acyl-carrier-protein] reductase (NADH) (n-C18:0), EC 1.3.1.9
   proton + Nicotinamide adenine dinucleotide - reduced + trans-octadec-2-enoyl-[acyl-carrier protein] → Nicotinamide adenine dinucleotide + Octadecanoyl-ACP (n-C18:0ACP)  (cytosol)
   Genes: g.24411.CDS.781

17. 3-hydroxy-palmetoyl-ACP synthesis
   2 proton + Malonyl-[acyl-carrier protein] + Myristoyl-ACP (n-C14:0ACP) + Nicotinamide adenine dinucleotide phosphate - reduced → R-3-hydroxypalmitoyl-[acyl-carrier protein] + acyl carrier protein + carbon dioxide + Nicotinamide adenine dinucleotide phosphate  (cytosol)

18. 3-hydroxyacyl-[acyl-carrier-protein] dehydratase (n-C14:1), EC 4.2.1.61
   (R)-3-hydroxy-cis-myristol-7-eoyl-[acyl-carrier protein] → Water + trans-3-cis-7-myristoleoyl-[acyl-carrier protein]  (cytosol)

19. enoyl-[acyl-carrier-protein] reductase (NADH) (n-C14:1), EC 1.3.1.9
   proton + Nicotinamide adenine dinucleotide - reduced + trans-3-cis-7-myristoleoyl-[acyl-carrier protein] → Nicotinamide adenine dinucleotide + cis-tetradec-7-enoyl-[acyl-carrier protein] (n-C14:1)  (cytosol)

20. 3-oxoacyl-[acyl-carrier-protein] synthase (n-C16:1), EC 2.3.1.41
   proton + Malonyl-[acyl-carrier protein] + cis-tetradec-7-enoyl-[acyl-carrier protein] (n-C14:1) → 3-oxo-cis-palm-9-eoyl-[acyl-carrier protein] + acyl carrier protein + carbon dioxide  (cytosol)

21. 3-hydroxyacyl-[acyl-carrier-protein] dehydratase (n-C16:1), EC 4.2.1.61
   (R)-3-hydroxy-cis-palm-9-eoyl-[acyl-carrier protein] → Water + trans-3-cis-9-palmitoleoyl-[acyl-carrier protein]  (cytosol)

22. enoyl-[acyl-carrier-protein] reductase (NADH) (n-C16:1), EC 1.3.1.9
   proton + Nicotinamide adenine dinucleotide - reduced + trans-3-cis-9-palmitoleoyl-[acyl-carrier protein] → cis-hexadec-9-enoyl-[acyl-carrier protein] (n-C16:1) + Nicotinamide adenine dinucleotide  (cytosol)

23. 3-oxoacyl-[acyl-carrier-protein] synthase (n-C18:1), EC 2.3.1.179
   proton + cis-hexadec-9-enoyl-[acyl-carrier protein] (n-C16:1) + Malonyl-[acyl-carrier protein] → 3-oxo-cis-vacc-11-enoyl-[acyl-carrier protein] + acyl carrier protein + carbon dioxide  (cytosol)

24. 3-hydroxyacyl-[acyl-carrier-protein] dehydratase (n-C18:1), EC 4.2.1.61
   (R)-3-hydroxy-cis-vacc-11-enoyl-[acyl-carrier protein] → Water + trans-3-cis-11-vacceoyl-[acyl-carrier protein]  (cytosol)

25. enoyl-[acyl-carrier-protein] reductase (NADH) (n-C18:1), EC 1.3.1.9
   proton + Nicotinamide adenine dinucleotide - reduced + trans-3-cis-11-vacceoyl-[acyl-carrier protein] → Nicotinamide adenine dinucleotide + cis-octadec-11-enoyl-[acyl-carrier protein] (n-C18:1)  (cytosol)

26. 3-oxoacyl-[acyl-carrier-protein] synthase (n-C12:1), EC 2.3.1.41
   cis-dec-3-enoyl-[acyl-carrier protein] (n-C10:1) + proton + Malonyl-[acyl-carrier protein] → 3-oxo-cis-dodec-5-enoyl-[acyl-carrier protein] + acyl carrier protein + carbon dioxide  (cytosol)

27. 2-methylpropionyl-ACPmalonyl-[acyl-carrier-protein] C-acyltransferase (decarboxylating)
   2-methylpropionyl-ACP,isobutyryl-ACP + proton + Malonyl-[acyl-carrier protein] → 4-methyl-3-oxo-pentanoyl-ACP + acyl carrier protein + carbon dioxide  (cytosol)
   Genes: g.24411.CDS.2581 and g.24411.CDS.2234

28. 4-methyl-3-oxo-pentanoyl-ACPNADP+ oxidoreductase
   4-methyl-3-oxo-pentanoyl-ACP + proton + Nicotinamide adenine dinucleotide phosphate - reduced ⇌ 4-methyl-3-hydroxy-pentanoyl-ACP + Nicotinamide adenine dinucleotide phosphate  (cytosol)
   Genes: g.24411.CDS.2315 or g.24411.CDS.3616

29. 3-methylbutanoyl-ACPmalonyl-[acyl-carrier-protein] C-acyltransferase (decarboxylating)
   3-methylbutanoyl-ACP,isovaleryl-ACP + proton + Malonyl-[acyl-carrier protein] → 5-methyl-3-oxo-hexanoyl-ACP + acyl carrier protein + carbon dioxide  (cytosol)
   Genes: g.24411.CDS.2234 and g.24411.CDS.2581

30. 5-methyl-3-oxo-hexanoyl-ACPNADP+ oxidoreductase
   5-methyl-3-oxo-hexanoyl-ACP + proton + Nicotinamide adenine dinucleotide phosphate - reduced ⇌ 5-methyl-3-hydroxy-hexanoyl-ACP + Nicotinamide adenine dinucleotide phosphate  (cytosol)
   Genes: g.24411.CDS.3616 or g.24411.CDS.2315

31. 5-methyl-3-hydroxy-hexanoyl-ACP hydro-lyase
   5-methyl-3-hydroxy-hexanoyl-ACP → 5-methyl-trans-hex-2-enoyl-ACP + Water  (cytosol)
   Genes: unknown gene

32. 5-methyl-trans-hex-2-enoyl-ACPNAD+ oxidoreductase (A-specific)
   5-methyl-trans-hex-2-enoyl-ACP + proton + Nicotinamide adenine dinucleotide - reduced → 5-methyl-hexanoyl-ACP + Nicotinamide adenine dinucleotide  (cytosol)
   Genes: g.24411.CDS.781

33. 5-methyl-hexanoyl-ACPmalonyl-[acyl-carrier-protein] C-acyltransferase (decarboxylating)
   5-methyl-hexanoyl-ACP + proton + Malonyl-[acyl-carrier protein] → 7-methyl-3-oxo-octanoyl-ACP + acyl carrier protein + carbon dioxide  (cytosol)
   Genes: g.24411.CDS.2581 and g.24411.CDS.2234

34. 7-methyl-3-oxo-octanoyl-ACPNADP+ oxidoreductase
   7-methyl-3-oxo-octanoyl-ACP + proton + Nicotinamide adenine dinucleotide phosphate - reduced ⇌ 7-methyl-3-hydroxy-octanoyl-ACP + Nicotinamide adenine dinucleotide phosphate  (cytosol)
   Genes: g.24411.CDS.3616 or g.24411.CDS.2315

35. 7-methyl-3-hydroxy-octanoyl-ACP hydro-lyase
   7-methyl-3-hydroxy-octanoyl-ACP → 7-methyl-trans-oct-2-enoyl-ACP + Water  (cytosol)
   Genes: unknown gene

36. 7-methyl-trans-oct-2-enoyl-ACPNAD+ oxidoreductase (A-specific)
   7-methyl-trans-oct-2-enoyl-ACP + proton + Nicotinamide adenine dinucleotide - reduced → 7-methyl-octanoyl-ACP + Nicotinamide adenine dinucleotide  (cytosol)
   Genes: g.24411.CDS.781

37. 7-methyl-octanoyl-ACPmalonyl-[acyl-carrier-protein] C-acyltransferase (decarboxylating)
   7-methyl-octanoyl-ACP + proton + Malonyl-[acyl-carrier protein] → 9-methyl-3-oxo-decanoyl-ACP + acyl carrier protein + carbon dioxide  (cytosol)
   Genes: g.24411.CDS.2234 and g.24411.CDS.2581

38. 9-methyl-3-oxo-decanoyl-ACPNADP+ oxidoreductase
   9-methyl-3-oxo-decanoyl-ACP + proton + Nicotinamide adenine dinucleotide phosphate - reduced ⇌ 9-methyl-3-hydroxy-decanoyl-ACP + Nicotinamide adenine dinucleotide phosphate  (cytosol)
   Genes: g.24411.CDS.2315 or g.24411.CDS.3616

39. 9-methyl-3-hydroxy-decanoyl-ACP hydro-lyase
   9-methyl-3-hydroxy-decanoyl-ACP → 9-methyl-trans-dec-2-enoyl-ACP + Water  (cytosol)
   Genes: unknown gene

40. 9-methyl-trans-dec-2-enoyl-ACPNAD+ oxidoreductase (A-specific)
   9-methyl-trans-dec-2-enoyl-ACP + proton + Nicotinamide adenine dinucleotide - reduced → 9-methyl-decanoyl-ACP + Nicotinamide adenine dinucleotide  (cytosol)
   Genes: g.24411.CDS.781

41. 9-methyl-decanoyl-ACPmalonyl-[acyl-carrier-protein] C-acyltransferase (decarboxylating)
   9-methyl-decanoyl-ACP + proton + Malonyl-[acyl-carrier protein] → 11-methyl-3-oxo-dodecanoyl-ACP + acyl carrier protein + carbon dioxide  (cytosol)
   Genes: g.24411.CDS.2234 and g.24411.CDS.2581

42. 11-methyl-3-oxo-dodecanoyl-ACPNADP+ oxidoreductase
   11-methyl-3-oxo-dodecanoyl-ACP + proton + Nicotinamide adenine dinucleotide phosphate - reduced ⇌ 11-methyl-3-hydroxy-dodecanoyl-ACP + Nicotinamide adenine dinucleotide phosphate  (cytosol)
   Genes: g.24411.CDS.2315 or g.24411.CDS.3616

43. 11-methyl-3-hydroxy-dodecanoyl-ACP hydro-lyase
   11-methyl-3-hydroxy-dodecanoyl-ACP → 11-methyl-trans-dodec-2-enoyl-ACP + Water  (cytosol)
   Genes: unknown gene

44. 11-methyl-trans-dodec-2-enoyl-ACPNAD+ oxidoreductase (A-specific)
   11-methyl-trans-dodec-2-enoyl-ACP + proton + Nicotinamide adenine dinucleotide - reduced → 11-methyl-dodecanoyl-ACP + Nicotinamide adenine dinucleotide  (cytosol)
   Genes: g.24411.CDS.781

45. 11-methyl-dodecanoyl-ACPmalonyl-[acyl-carrier-protein] C-acyltransferase (decarboxylating)
   11-methyl-dodecanoyl-ACP + proton + Malonyl-[acyl-carrier protein] → 13-methyl-3-oxo-tetra-decanoyl-ACP + acyl carrier protein + carbon dioxide  (cytosol)
   Genes: g.24411.CDS.2234 and g.24411.CDS.2581

46. 13-methyl-3-oxo-tetra-decanoyl-ACPNADP+ oxidoreductase
   13-methyl-3-oxo-tetra-decanoyl-ACP + proton + Nicotinamide adenine dinucleotide phosphate - reduced ⇌ 13-methyl-3-hydroxy-tetra-decanoyl-ACP + Nicotinamide adenine dinucleotide phosphate  (cytosol)
   Genes: g.24411.CDS.3616 or g.24411.CDS.2315

47. 13-methyl-3-hydroxy-tetra-decanoyl-ACP hydro-lyase
   13-methyl-3-hydroxy-tetra-decanoyl-ACP → 13-methyl-trans-tetra-dec-2-enoyl-ACP + Water  (cytosol)
   Genes: unknown gene

48. 13-methyl-trans-tetra-dec-2-enoyl-ACPNAD+ oxidoreductase (A-specific)
   13-methyl-trans-tetra-dec-2-enoyl-ACP + proton + Nicotinamide adenine dinucleotide - reduced → 13-methyl-tetra-decanoyl-ACP + Nicotinamide adenine dinucleotide  (cytosol)
   Genes: g.24411.CDS.781

49. 13-methyl-tetra-decanoyl-ACPmalonyl-[acyl-carrier-protein] C-acyltransferase (decarboxylating)
   13-methyl-tetra-decanoyl-ACP + proton + Malonyl-[acyl-carrier protein] → 15-methyl-3-oxo-hexa-decanoyl-ACP + acyl carrier protein + carbon dioxide  (cytosol)
   Genes: g.24411.CDS.2581 and g.24411.CDS.2234

50. 15-methyl-3-oxo-hexa-decanoyl-ACPNADP+ oxidoreductase
   15-methyl-3-oxo-hexa-decanoyl-ACP + proton + Nicotinamide adenine dinucleotide phosphate - reduced ⇌ 15-methyl-3-hydroxy-hexa-decanoyl-ACP + Nicotinamide adenine dinucleotide phosphate  (cytosol)
   Genes: g.24411.CDS.3616 or g.24411.CDS.2315

51. 15-methyl-3-hydroxy-hexa-decanoyl-ACP hydro-lyase
   15-methyl-3-hydroxy-hexa-decanoyl-ACP → 15-methyl-trans-hexa-dec-2-enoyl-ACP + Water  (cytosol)
   Genes: unknown gene

52. 15-methyl-trans-hexa-dec-2-enoyl-ACPNAD+ oxidoreductase (A-specific)
   15-methyl-trans-hexa-dec-2-enoyl-ACP + proton + Nicotinamide adenine dinucleotide - reduced → 15-methyl-hexa-decanoyl-ACP + Nicotinamide adenine dinucleotide  (cytosol)
   Genes: g.24411.CDS.781

53. 4-methyl-3-oxo-hexanoyl-ACPmalonyl-[acyl-carrier-protein] C-acyltransferase (decarboxylating)
   2-methylbutanoyl-ACP,2-methylbutyryl-ACP + proton + Malonyl-[acyl-carrier protein] → 4-methyl-3-oxo-hexanoyl-ACP + acyl carrier protein + carbon dioxide  (cytosol)
   Genes: g.24411.CDS.2234 and g.24411.CDS.2581

54. 4-methyl-3-oxo-hexanoyl-ACPNADP+ oxidoreductase
   4-methyl-3-oxo-hexanoyl-ACP + proton + Nicotinamide adenine dinucleotide phosphate - reduced ⇌ 4-methyl-3-hydroxy-hexanoyl-ACP + Nicotinamide adenine dinucleotide phosphate  (cytosol)
   Genes: g.24411.CDS.2315 or g.24411.CDS.3616

55. 4-methyl-3-hydroxy-hexanoyl-ACP hydro-lyase
   4-methyl-3-hydroxy-hexanoyl-ACP → 4-methyl-trans-hex-2-enoyl-ACP + Water  (cytosol)
   Genes: unknown gene

56. 4-methyl-trans-hex-2-enoyl-ACPNAD+ oxidoreductase (A-specific)
   4-methyl-trans-hex-2-enoyl-ACP + proton + Nicotinamide adenine dinucleotide - reduced → 4-methyl-hexanoyl-ACP + Nicotinamide adenine dinucleotide  (cytosol)
   Genes: g.24411.CDS.781

57. 4-methyl-hexanoyl-ACPmalonyl-[acyl-carrier-protein] C-acyltransferase (decarboxylating)
   4-methyl-hexanoyl-ACP + proton + Malonyl-[acyl-carrier protein] → 6-methyl-3-oxo-octanoyl-ACP + acyl carrier protein + carbon dioxide  (cytosol)
   Genes: g.24411.CDS.2234 and g.24411.CDS.2581

58. 6-methyl-3-oxo-octanoyl-ACPNADP+ oxidoreductase
   6-methyl-3-oxo-octanoyl-ACP + proton + Nicotinamide adenine dinucleotide phosphate - reduced ⇌ 6-methyl-3-hydroxy-octanoyl-ACP + Nicotinamide adenine dinucleotide phosphate  (cytosol)
   Genes: g.24411.CDS.2315 or g.24411.CDS.3616

59. 6-methyl-3-hydroxy-octanoyl-ACP hydro-lyase
   6-methyl-3-hydroxy-octanoyl-ACP → 6-methyl-trans-oct-2-enoyl-ACP + Water  (cytosol)
   Genes: unknown gene

60. 6-methyl-trans-oct-2-enoyl-ACPNAD+ oxidoreductase (A-specific)
   6-methyl-trans-oct-2-enoyl-ACP + proton + Nicotinamide adenine dinucleotide - reduced → 6-methyl-octanoyl-ACP + Nicotinamide adenine dinucleotide  (cytosol)
   Genes: g.24411.CDS.781

61. 6-methyl-octanoyl-ACPmalonyl-[acyl-carrier-protein] C-acyltransferase (decarboxylating)
   6-methyl-octanoyl-ACP + proton + Malonyl-[acyl-carrier protein] → 8-methyl-3-oxo-decanoyl-ACP + acyl carrier protein + carbon dioxide  (cytosol)
   Genes: g.24411.CDS.2581 and g.24411.CDS.2234

62. 8-methyl-3-oxo-decanoyl-ACPNADP+ oxidoreductase
   8-methyl-3-oxo-decanoyl-ACP + proton + Nicotinamide adenine dinucleotide phosphate - reduced ⇌ 8-methyl-3-hydroxy-decanoyl-ACP + Nicotinamide adenine dinucleotide phosphate  (cytosol)
   Genes: g.24411.CDS.2315 or g.24411.CDS.3616

63. 8-methyl-3-hydroxy-decanoyl-ACP hydro-lyase
   8-methyl-3-hydroxy-decanoyl-ACP → 8-methyl-trans-dec-2-enoyl-ACP + Water  (cytosol)
   Genes: unknown gene

64. 8-methyl-trans-dec-2-enoyl-ACPNAD+ oxidoreductase (A-specific)
   8-methyl-trans-dec-2-enoyl-ACP + proton + Nicotinamide adenine dinucleotide - reduced → 8-methyl-decanoyl-ACP + Nicotinamide adenine dinucleotide  (cytosol)
   Genes: g.24411.CDS.781

65. 8-methyl-decanoyl-ACPmalonyl-[acyl-carrier-protein] C-acyltransferase (decarboxylating)
   8-methyl-decanoyl-ACP + proton + Malonyl-[acyl-carrier protein] → 10-methyl-3-oxo-dodecanoyl-ACP + acyl carrier protein + carbon dioxide  (cytosol)
   Genes: g.24411.CDS.2234 and g.24411.CDS.2581

66. 10-methyl-3-oxo-dodecanoyl-ACPNADP+ oxidoreductase
   10-methyl-3-oxo-dodecanoyl-ACP + proton + Nicotinamide adenine dinucleotide phosphate - reduced ⇌ 10-methyl-3-hydroxy-dodecanoyl-ACP + Nicotinamide adenine dinucleotide phosphate  (cytosol)
   Genes: g.24411.CDS.2315 or g.24411.CDS.3616

67. 10-methyl-3-hydroxy-dodecanoyl-ACP hydro-lyase
   10-methyl-3-hydroxy-dodecanoyl-ACP → 10-methyl-trans-dodec-2-enoyl-ACP + Water  (cytosol)
   Genes: unknown gene

68. 10-methyl-trans-dodec-2-enoyl-ACPNAD+ oxidoreductase (A-specific)
   10-methyl-trans-dodec-2-enoyl-ACP + proton + Nicotinamide adenine dinucleotide - reduced → 10-methyl-dodecanoyl-ACP + Nicotinamide adenine dinucleotide  (cytosol)
   Genes: g.24411.CDS.781

69. 10-methyl-dodecanoyl-ACPmalonyl-[acyl-carrier-protein] C-acyltransferase (decarboxylating)
   10-methyl-dodecanoyl-ACP + proton + Malonyl-[acyl-carrier protein] → 12-methyl-3-oxo-tetra-decanoyl-ACP + acyl carrier protein + carbon dioxide  (cytosol)
   Genes: g.24411.CDS.2581 and g.24411.CDS.2234

70. 12-methyl-3-oxo-tetra-decanoyl-ACPNADP+ oxidoreductase
   12-methyl-3-oxo-tetra-decanoyl-ACP + proton + Nicotinamide adenine dinucleotide phosphate - reduced ⇌ 12-methyl-3-hydroxy-tetra-decanoyl-ACP + Nicotinamide adenine dinucleotide phosphate  (cytosol)
   Genes: g.24411.CDS.2315 or g.24411.CDS.3616

71. 12-methyl-3-hydroxy-tetra-decanoyl-ACP hydro-lyase
   12-methyl-3-hydroxy-tetra-decanoyl-ACP → 12-methyl-trans-tetra-dec-2-enoyl-ACP + Water  (cytosol)
   Genes: unknown gene

72. 12-methyl-trans-tetra-dec-2-enoyl-ACPNAD+ oxidoreductase (A-specific)
   12-methyl-trans-tetra-dec-2-enoyl-ACP + proton + Nicotinamide adenine dinucleotide - reduced → 12-methyl-tetra-decanoyl-ACP + Nicotinamide adenine dinucleotide  (cytosol)
   Genes: g.24411.CDS.781

73. 12-methyl-tetra-decanoyl-ACPmalonyl-[acyl-carrier-protein] C-acyltransferase (decarboxylating)
   12-methyl-tetra-decanoyl-ACP + proton + Malonyl-[acyl-carrier protein] → 14-methyl-3-oxo-hexa-decanoyl-ACP + acyl carrier protein + carbon dioxide  (cytosol)
   Genes: g.24411.CDS.2234 and g.24411.CDS.2581

74. 14-methyl-3-oxo-hexa-decanoyl-ACPNADP+ oxidoreductase
   14-methyl-3-oxo-hexa-decanoyl-ACP + proton + Nicotinamide adenine dinucleotide phosphate - reduced ⇌ 14-methyl-3-hydroxy-hexa-decanoyl-ACP + Nicotinamide adenine dinucleotide phosphate  (cytosol)
   Genes: g.24411.CDS.3616 or g.24411.CDS.2315

75. 14-methyl-3-hydroxy-hexa-decanoyl-ACP hydro-lyase
   14-methyl-3-hydroxy-hexa-decanoyl-ACP → 14-methyl-trans-hexa-dec-2-enoyl-ACP + Water  (cytosol)
   Genes: unknown gene

76. 14-methyl-trans-hexa-dec-2-enoyl-ACPNAD+ oxidoreductase (A-specific)
   14-methyl-trans-hexa-dec-2-enoyl-ACP + proton + Nicotinamide adenine dinucleotide - reduced → 14-methyl-hexa-decanoyl-ACP + Nicotinamide adenine dinucleotide  (cytosol)
   Genes: g.24411.CDS.781

77. 10-methyl-trans-undec-2-enoyl-ACPNAD+ oxidoreductase (A-specific)
   10-methyl-trans-undec-2-enoyl-ACP + proton + Nicotinamide adenine dinucleotide - reduced → 10-methyl-undecanoyl-ACP + Nicotinamide adenine dinucleotide  (cytosol)
   Genes: g.24411.CDS.781

78. 10-methyl-undecanoyl-ACPmalonyl-[acyl-carrier-protein] C-acyltransferase (decarboxylating)
   10-methyl-undecanoyl-ACP + proton + Malonyl-[acyl-carrier protein] → 12-methyl-3-oxo-tridecanoyl-ACP + acyl carrier protein + carbon dioxide  (cytosol)
   Genes: g.24411.CDS.2581 and g.24411.CDS.2234

79. 12-methyl-3-oxo-tridecanoyl-ACPNADP+ oxidoreductase
   12-methyl-3-oxo-tridecanoyl-ACP + proton + Nicotinamide adenine dinucleotide phosphate - reduced ⇌ 12-methyl-3-hydroxy-tridecanoyl-ACP + Nicotinamide adenine dinucleotide phosphate  (cytosol)
   Genes: g.24411.CDS.3616 or g.24411.CDS.2315

80. 12-methyl-trans-tridec-2-enoyl-ACPNAD+ oxidoreductase (A-specific)
   12-methyl-trans-tridec-2-enoyl-ACP + proton + Nicotinamide adenine dinucleotide - reduced → 12-methyl-tridecanoyl-ACP + Nicotinamide adenine dinucleotide  (cytosol)
   Genes: g.24411.CDS.781

81. 12-methyl-tridecanoyl-ACPmalonyl-[acyl-carrier-protein] C-acyltransferase (decarboxylating)
   12-methyl-tridecanoyl-ACP + proton + Malonyl-[acyl-carrier protein] → 14-methyl-3-oxo-pentadecanoyl-ACP + acyl carrier protein + carbon dioxide  (cytosol)
   Genes: g.24411.CDS.2234 and g.24411.CDS.2581

82. 14-methyl-3-oxo-pentadecanoyl-ACPNADP+ oxidoreductase
   14-methyl-3-oxo-pentadecanoyl-ACP + proton + Nicotinamide adenine dinucleotide phosphate - reduced ⇌ 14-methyl-3-hydroxy-pentadecanoyl-ACP + Nicotinamide adenine dinucleotide phosphate  (cytosol)
   Genes: g.24411.CDS.2315 or g.24411.CDS.3616

83. 14-methyl-trans-pentadec-2-enoyl-ACPNAD+ oxidoreductase (A-specific)
   14-methyl-trans-pentadec-2-enoyl-ACP + proton + Nicotinamide adenine dinucleotide - reduced → 14-methyl-pentadecanoyl-ACP + Nicotinamide adenine dinucleotide  (cytosol)
   Genes: g.24411.CDS.781

84. 4-methyl-trans-pent-2-enoyl-ACPNAD+ oxidoreductase (A-specific)
   4-methyl-trans-pent-2-enoyl-ACP + proton + Nicotinamide adenine dinucleotide - reduced → 4-methyl-pentanoyl-ACP + Nicotinamide adenine dinucleotide  (cytosol)
   Genes: g.24411.CDS.781

85. 4-methyl-pentanoyl-ACPmalonyl-[acyl-carrier-protein] C-acyltransferase (decarboxylating)
   4-methyl-pentanoyl-ACP + proton + Malonyl-[acyl-carrier protein] → 6-methyl-3-oxo-heptanoyl-ACP + acyl carrier protein + carbon dioxide  (cytosol)
   Genes: g.24411.CDS.2234 and g.24411.CDS.2581

86. 6-methyl-3-oxo-heptanoyl-ACPNADP+ oxidoreductase
   6-methyl-3-oxo-heptanoyl-ACP + proton + Nicotinamide adenine dinucleotide phosphate - reduced ⇌ 6-methyl-3-hydroxy-heptanoyl-ACP + Nicotinamide adenine dinucleotide phosphate  (cytosol)
   Genes: g.24411.CDS.3616 or g.24411.CDS.2315

87. 6-methyl-trans-hept-2-enoyl-ACPNAD+ oxidoreductase (A-specific)
   6-methyl-trans-hept-2-enoyl-ACP + proton + Nicotinamide adenine dinucleotide - reduced → 6-methyl-heptanoyl-ACP + Nicotinamide adenine dinucleotide  (cytosol)
   Genes: g.24411.CDS.781

88. 6-methyl-heptanoyl-ACPmalonyl-[acyl-carrier-protein] C-acyltransferase (decarboxylating)
   6-methyl-heptanoyl-ACP + proton + Malonyl-[acyl-carrier protein] → 8-methyl-3-oxo-nonanoyl-ACP + acyl carrier protein + carbon dioxide  (cytosol)
   Genes: g.24411.CDS.2234 and g.24411.CDS.2581

89. 8-methyl-3-oxo-nonanoyl-ACPNADP+ oxidoreductase
   8-methyl-3-oxo-nonanoyl-ACP + proton + Nicotinamide adenine dinucleotide phosphate - reduced ⇌ 8-methyl-3-hydroxy-nonanoyl-ACP + Nicotinamide adenine dinucleotide phosphate  (cytosol)
   Genes: g.24411.CDS.3616 or g.24411.CDS.2315

90. 8-methyl-trans-non-2-enoyl-ACPNAD+ oxidoreductase (A-specific)
   8-methyl-trans-non-2-enoyl-ACP + proton + Nicotinamide adenine dinucleotide - reduced → 8-methyl-nonanoyl-ACP + Nicotinamide adenine dinucleotide  (cytosol)
   Genes: g.24411.CDS.781

91. 8-methyl-nonanoyl-ACPmalonyl-[acyl-carrier-protein] C-acyltransferase (decarboxylating)
   8-methyl-nonanoyl-ACP + proton + Malonyl-[acyl-carrier protein] → 10-methyl-3-oxo-undecanoyl-ACP + acyl carrier protein + carbon dioxide  (cytosol)
   Genes: g.24411.CDS.2234 and g.24411.CDS.2581

92. 10-methyl-3-oxo-undecanoyl-ACPNADP+ oxidoreductase
   10-methyl-3-oxo-undecanoyl-ACP + proton + Nicotinamide adenine dinucleotide phosphate - reduced ⇌ 10-methyl-3-hydroxy-undecanoyl-ACP + Nicotinamide adenine dinucleotide phosphate  (cytosol)
   Genes: g.24411.CDS.2315 or g.24411.CDS.3616

93. 3-hydroxyacyl-CoA dehydratase (3-hydroxyisobutyryl-CoA), EC 4.2.1.17
   2-Methylprop-2-enoyl-CoA + Water → (S)-3-Hydroxyisobutyryl-CoA  (cytosol)
   Genes: g.24411.CDS.3335 or g.24411.CDS.751

94. 2-Methylprop-2-enoyl-CoA (2-Methylbut-2-enoyl-CoA)
   2-methylcrotonoyl-CoA(4-) + Water ⇌ (2S,3S)-3-hydroxy-2-methylbutanoyl-CoA(4-)  (cytosol)
   Genes: g.24411.CDS.751 or g.24411.CDS.3335

95. 3-hydroxyacyl-CoA dehydrogenase (2-Methylacetoacetyl-CoA), EC 1.1.1.178, 1.1.1.35
   (2S,3S)-3-hydroxy-2-methylbutanoyl-CoA(4-) + Nicotinamide adenine dinucleotide ⇌ 2-methylacetoacetyl-CoA(4-) + proton + Nicotinamide adenine dinucleotide - reduced  (cytosol)
   Genes: (unknown gene and (g.24411.CDS.3335 or g.24411.CDS.751)) or (g.24411.CDS.751 or g.24411.CDS.3335)

96. fatty-acid--CoA ligase (tetradecanoate)
   ATP + Coenzyme A + tetradecanoate (n-C14:0) ⇌ AMP + Diphosphate + Tetradecanoyl-CoA (n-C14:0CoA)  (cytosol)
   Genes: g.24411.CDS.3160 or g.24411.CDS.2083

97. fatty-acid--CoA ligase (hexadecanoate), EC 6.2.1.3
   ATP + Coenzyme A + Hexadecanoate (n-C16:0) ⇌ AMP + Palmitoyl-CoA (n-C16:0CoA) + Diphosphate  (cytosol)
   Genes: g.24411.CDS.2083 or g.24411.CDS.3160

98. Fatty-Acid- Coenzyme A Ligase (Hexadecenoate)
   ATP + Coenzyme A + Hexadecenoate (n-C16:1) ⇌ AMP + Hexadecenoyl-CoA (n-C16:1CoA) + Diphosphate  (cytosol)
   Genes: g.24411.CDS.2083 or g.24411.CDS.3160

99. fatty-acid--CoA ligase (octadecanoate), EC 6.2.1.3
   ATP + Coenzyme A + octadecanoate (n-C18:0) ⇌ AMP + Diphosphate + Stearoyl-CoA (n-C18:0CoA)  (cytosol)
   Genes: g.24411.CDS.2083 or g.24411.CDS.3160

100. fatty-acid--CoA ligase (octadecenoate)
   ATP + Coenzyme A + octadecenoate (n-C18:1) ⇌ AMP + Octadecenoyl-CoA (n-C18:1CoA) + Diphosphate  (cytosol)
   Genes: g.24411.CDS.3160 or g.24411.CDS.2083

101. fatty-acid--CoA ligase (ANTEISO15)
   ATP + Coenzyme A + Fatty acid (Anteiso-C15:0) ⇌ fa4coa,Anteiso-C15:0 CoA Anteisopentadecanoyl-CoA + AMP + Diphosphate  (cytosol)
   Genes: g.24411.CDS.2083 or g.24411.CDS.3160

102. fatty-acid--CoA ligase (ANTEISO17)
   ATP + Coenzyme A + Fatty acid (Anteiso-C17:0) ⇌ fa12coa,Anteiso-C17:0 CoA Anteisoheptadecanoyl-CoA + AMP + Diphosphate  (cytosol)
   Genes: g.24411.CDS.3160 or g.24411.CDS.2083

103. fatty-acid--CoA ligase (ISO14)
   ATP + Coenzyme A + Fatty acid (Iso-C14:0) ⇌ AMP + fa1coa,Iso-C14:0 CoA Isotetradecanoyl-CoA + Diphosphate  (cytosol)
   Genes: g.24411.CDS.3160 or g.24411.CDS.2083

104. fatty-acid--CoA ligase (ISO15)
   ATP + Coenzyme A + Fatty acid (Iso-C15:0) ⇌ AMP + fa3coa,Iso-C15:0 CoA Isopentadecanoyl-CoA + Diphosphate  (cytosol)
   Genes: g.24411.CDS.3160 or g.24411.CDS.2083

105. fatty-acid--CoA ligase (ISO16)
   ATP + Coenzyme A + Fatty acid (iso-C16:0) ⇌ AMP + fa6coa,Iso-C16:0 CoA Isohexadecanoyl-CoA + Diphosphate  (cytosol)
   Genes: g.24411.CDS.3160 or g.24411.CDS.2083

106. fatty-acid--CoA ligase (ISO17)
   ATP + Coenzyme A + Fatty acid (Iso-C17:0) ⇌ AMP + fa11coa, Iso-C17:0 CoA Isoheptadecanoyl-CoA + Diphosphate  (cytosol)
   Genes: g.24411.CDS.2083 or g.24411.CDS.3160

107. 3-hydroxyacyl-CoA dehydrogenase (acetoacetyl-CoA), EC 1.1.1.35
   Acetoacetyl-CoA + proton + Nicotinamide adenine dinucleotide - reduced ⇌ (S)-3-hydroxybutanoyl-CoA(4-) + Nicotinamide adenine dinucleotide  (cytosol)
   Genes: (unknown gene and (g.24411.CDS.751 or g.24411.CDS.3335)) or (g.24411.CDS.751 or g.24411.CDS.3335)

108. 3-hydroxyacyl-CoA dehydratase (3-hydroxybutanoyl-CoA), EC 4.2.1.150, 4.2.1.17, 4.2.1.55
   (S)-3-hydroxybutanoyl-CoA(4-) ⇌ crotonoyl-CoA(4-) + Water  (cytosol)
   Genes: g.24411.CDS.3335 or g.24411.CDS.751

109. 3-hydroxyacyl-CoA dehydrogenase (3-oxohexanoyl-CoA), EC 1.1.1.211, 1.1.1.35
   3-Oxohexanoyl-CoA + proton + Nicotinamide adenine dinucleotide - reduced ⇌ (S)-3-Hydroxyhexanoyl-CoA + Nicotinamide adenine dinucleotide  (cytosol)
   Genes: (unknown gene and (g.24411.CDS.751 or g.24411.CDS.3335)) or (g.24411.CDS.3335 or g.24411.CDS.751)

110. 3-hydroxyacyl-CoA dehydrogenase (3-oxooctanoyl-CoA), EC 1.1.1.211, 1.1.1.35
   3-Oxooctanoyl-CoA + proton + Nicotinamide adenine dinucleotide - reduced ⇌ (S)-3-Hydroxyoctanoyl-CoA + Nicotinamide adenine dinucleotide  (cytosol)
   Genes: (unknown gene and (g.24411.CDS.3335 or g.24411.CDS.751)) or (g.24411.CDS.751 or g.24411.CDS.3335)

111. 3-hydroxyacyl-CoA dehydratase (3-hydroxyoctanoyl-CoA), EC 4.2.1.17, 4.2.1.74
   (S)-3-Hydroxyoctanoyl-CoA ⇌ Water + trans-Oct-2-enoyl-CoA  (cytosol)
   Genes: g.24411.CDS.3335 or g.24411.CDS.751

112. 3-hydroxyacyl-CoA dehydrogenase (3-oxodecanoyl-CoA), EC 1.1.1.211, 1.1.1.35
   3-Oxodecanoyl-CoA + proton + Nicotinamide adenine dinucleotide - reduced ⇌ (S)-3-Hydroxydecanoyl-CoA + Nicotinamide adenine dinucleotide  (cytosol)
   Genes: ((g.24411.CDS.751 or g.24411.CDS.3335) and unknown gene) or (g.24411.CDS.3335 or g.24411.CDS.751)

113. 3-hydroxyacyl-CoA dehydratase (3-hydroxydecanoyl-CoA), EC 4.2.1.17, 4.2.1.74
   (S)-3-Hydroxydecanoyl-CoA ⇌ trans-Dec-2-enoyl-CoA + Water  (cytosol)
   Genes: g.24411.CDS.3335 or g.24411.CDS.751

114. 3-hydroxyacyl-CoA dehydrogenase (3-oxododecanoyl-CoA), EC 1.1.1.211, 1.1.1.35
   3-Oxododecanoyl-CoA + proton + Nicotinamide adenine dinucleotide - reduced ⇌ (S)-3-Hydroxydodecanoyl-CoA + Nicotinamide adenine dinucleotide  (cytosol)
   Genes: ((g.24411.CDS.751 or g.24411.CDS.3335) and unknown gene) or (g.24411.CDS.751 or g.24411.CDS.3335)

115. 3-hydroxyacyl-CoA dehydratase (3-hydroxydodecanoyl-CoA), EC 4.2.1.17, 4.2.1.74
   (S)-3-Hydroxydodecanoyl-CoA ⇌ trans-Dodec-2-enoyl-CoA + Water  (cytosol)
   Genes: g.24411.CDS.751 or g.24411.CDS.3335

116. 3-hydroxyacyl-CoA dehydrogenase (3-oxotetradecanoyl-CoA), EC 1.1.1.211, 1.1.1.35
   3-Oxotetradecanoyl-CoA + proton + Nicotinamide adenine dinucleotide - reduced ⇌ (S)-3-Hydroxytetradecanoyl-CoA + Nicotinamide adenine dinucleotide  (cytosol)
   Genes: (unknown gene and (g.24411.CDS.751 or g.24411.CDS.3335)) or (g.24411.CDS.3335 or g.24411.CDS.751)

117. 3-hydroxyacyl-CoA dehydratase (3-hydroxytetradecanoyl-CoA), EC 4.2.1.17, 4.2.1.74
   (S)-3-Hydroxytetradecanoyl-CoA ⇌ Water + trans-Tetradec-2-enoyl-CoA  (cytosol)
   Genes: g.24411.CDS.3335 or g.24411.CDS.751

118. 3-hydroxyacyl-CoA dehydrogenase (3-oxohexadecanoyl-CoA), EC 1.1.1.211, 1.1.1.35
   3-oxopalmitoyl-CoA(4-) + proton + Nicotinamide adenine dinucleotide - reduced ⇌ (S)-3-Hydroxyhexadecanoyl-CoA + Nicotinamide adenine dinucleotide  (cytosol)
   Genes: ((g.24411.CDS.751 or g.24411.CDS.3335) and unknown gene) or (g.24411.CDS.751 or g.24411.CDS.3335)

119. 3-hydroxyacyl-CoA dehydratase (3-hydroxyhexadecanoyl-CoA), EC 4.2.1.17, 4.2.1.74
   (S)-3-Hydroxyhexadecanoyl-CoA ⇌ Water + trans-Hexadec-2-enoyl-CoA  (cytosol)
   Genes: g.24411.CDS.3335 or g.24411.CDS.751

120. 3-hydroxyadipyl-CoA dehydrogenase (NADH), EC 1.1.1.157, 1.1.1.35
   (3S)-3-Hydroxyadipyl-CoA + Nicotinamide adenine dinucleotide → proton + Nicotinamide adenine dinucleotide - reduced + 3-Oxoadipyl-CoA  (cytosol)
   Genes: ((g.24411.CDS.751 or g.24411.CDS.3335) and unknown gene) or (g.24411.CDS.3335 or g.24411.CDS.751)

121. beta-ketoacyl-ACP synthase, EC 2.3.1.-, 2.3.1.179, 2.3.1.180
   Acetyl-ACP + proton + Malonyl-[acyl-carrier protein] → acyl carrier protein + Acetoacetyl-ACP + carbon dioxide  (cytosol)
   Genes: (g.24411.CDS.2581 and g.24411.CDS.2234) or g.24411.CDS.297

122. 3-oxoacyl-[acyl-carrier-protein] reductase (n-C4:0), EC 1.1.1.100
   Acetoacetyl-ACP + proton + Nicotinamide adenine dinucleotide phosphate - reduced ⇌ (3R)-3-Hydroxyacyl-[acyl-carrier protein] + Nicotinamide adenine dinucleotide phosphate  (cytosol)
   Genes: g.24411.CDS.2315 or g.24411.CDS.3616

123. 3-hydroxyacyl-[acyl-carrier-protein] dehydratase (n-C4:0), EC 4.2.1.58
   (3R)-3-Hydroxyacyl-[acyl-carrier protein] → But-2-enoyl-[acyl-carrier protein] + Water  (cytosol)
   Genes: g.24411.CDS.664

124. enoyl-[acyl-carrier-protein] reductase (NADH) (n-C4:0), EC 2.3.1.-
   But-2-enoyl-[acyl-carrier protein] + proton + Nicotinamide adenine dinucleotide - reduced → Butyryl-ACP (n-C4:0ACP) + Nicotinamide adenine dinucleotide  (cytosol)
   Genes: g.24411.CDS.781

125. 3-oxoacyl-[acyl-carrier-protein] synthase (n-C6:0), EC 2.3.1.86
   Butyryl-ACP (n-C4:0ACP) + proton + Malonyl-[acyl-carrier protein] → 3-Oxohexanoyl-[acyl-carrier protein] + acyl carrier protein + carbon dioxide  (cytosol)
   Genes: (g.24411.CDS.2581 and g.24411.CDS.2234) or g.24411.CDS.297

126. 3-oxoacyl-[acyl-carrier-protein] reductase (n-C6:0), EC 1.1.1.100, 2.3.1.-, 2.3.1.85
   3-Oxohexanoyl-[acyl-carrier protein] + proton + Nicotinamide adenine dinucleotide phosphate - reduced ⇌ (R)-3-Hydroxyhexanoyl-[acyl-carrier protein] + Nicotinamide adenine dinucleotide phosphate  (cytosol)
   Genes: g.24411.CDS.2315 or g.24411.CDS.3616

127. 3-hydroxyacyl-[acyl-carrier-protein] dehydratase (n-C6:0), EC 2.3.1.-, 2.3.1.85, 2.3.1.86
   (R)-3-Hydroxyhexanoyl-[acyl-carrier protein] → Water + trans-Hex-2-enoyl-[acyl-carrier protein]  (cytosol)
   Genes: g.24411.CDS.664

128. enoyl-[acyl-carrier-protein] reductase (NADH) (n-C6:0), EC 2.3.1.-
   proton + Nicotinamide adenine dinucleotide - reduced + trans-Hex-2-enoyl-[acyl-carrier protein] → Hexanoyl-ACP (n-C6:0ACP) + Nicotinamide adenine dinucleotide  (cytosol)
   Genes: g.24411.CDS.781

129. 3-oxoacyl-[acyl-carrier-protein] synthase (n-C8:0), EC 2.3.1.86
   proton + Hexanoyl-ACP (n-C6:0ACP) + Malonyl-[acyl-carrier protein] → 3-Oxooctanoyl-[acyl-carrier protein] + acyl carrier protein + carbon dioxide  (cytosol)
   Genes: (g.24411.CDS.2234 and g.24411.CDS.2581) or g.24411.CDS.297

130. 3-oxoacyl-[acyl-carrier-protein] reductase (n-C8:0), EC 1.1.1.100, 2.3.1.-, 2.3.1.85
   3-Oxooctanoyl-[acyl-carrier protein] + proton + Nicotinamide adenine dinucleotide phosphate - reduced ⇌ (R)-3-Hydroxyoctanoyl-[acyl-carrier protein] + Nicotinamide adenine dinucleotide phosphate  (cytosol)
   Genes: g.24411.CDS.2315 or g.24411.CDS.3616

131. 3-hydroxyacyl-[acyl-carrier-protein] dehydratase (n-C8:0), EC 2.3.1.-, 2.3.1.85, 2.3.1.86
   (R)-3-Hydroxyoctanoyl-[acyl-carrier protein] → Water + trans-Oct-2-enoyl-[acyl-carrier protein]  (cytosol)
   Genes: g.24411.CDS.664

132. enoyl-[acyl-carrier-protein] reductase (NADH) (n-C8:0), EC 2.3.1.-
   proton + Nicotinamide adenine dinucleotide - reduced + trans-Oct-2-enoyl-[acyl-carrier protein] → Nicotinamide adenine dinucleotide + Octanoyl-ACP (n-C8:0ACP)  (cytosol)
   Genes: g.24411.CDS.781

133. 3-oxoacyl-[acyl-carrier-protein] synthase (n-C10:0), EC 2.3.1.86
   proton + Malonyl-[acyl-carrier protein] + Octanoyl-ACP (n-C8:0ACP) → 3-Oxodecanoyl-[acyl-carrier protein] + acyl carrier protein + carbon dioxide  (cytosol)
   Genes: (g.24411.CDS.2234 and g.24411.CDS.2581) or g.24411.CDS.297

134. 3-oxoacyl-[acyl-carrier-protein] reductase (n-C10:0), EC 1.1.1.100, 2.3.1.-, 2.3.1.85
   3-Oxodecanoyl-[acyl-carrier protein] + proton + Nicotinamide adenine dinucleotide phosphate - reduced ⇌ (R)-3-Hydroxydecanoyl-[acyl-carrier protein] + Nicotinamide adenine dinucleotide phosphate  (cytosol)
   Genes: g.24411.CDS.2315 or g.24411.CDS.3616

135. 3-hydroxyacyl-[acyl-carrier-protein] dehydratase (n-C10:0), EC 2.3.1.-, 2.3.1.85, 2.3.1.86
   (R)-3-Hydroxydecanoyl-[acyl-carrier protein] → Water + trans-Dec-2-enoyl-[acyl-carrier protein]  (cytosol)
   Genes: g.24411.CDS.664 or g.24411.CDS.664

136. enoyl-[acyl-carrier-protein] reductase (NADH) (n-C10:0), EC 2.3.1.-
   proton + Nicotinamide adenine dinucleotide - reduced + trans-Dec-2-enoyl-[acyl-carrier protein] → Decanoyl-ACP (n-C10:0ACP) + Nicotinamide adenine dinucleotide  (cytosol)
   Genes: g.24411.CDS.781

137. 3-oxoacyl-[acyl-carrier-protein] synthase (n-C12:0), EC 2.3.1.86
   Decanoyl-ACP (n-C10:0ACP) + proton + Malonyl-[acyl-carrier protein] → 3-Oxododecanoyl-[acyl-carrier protein] + acyl carrier protein + carbon dioxide  (cytosol)
   Genes: (g.24411.CDS.2234 and g.24411.CDS.2581) or g.24411.CDS.297

138. 3-oxoacyl-[acyl-carrier-protein] reductase (n-C12:0), EC 1.1.1.100, 2.3.1.-, 2.3.1.85
   3-Oxododecanoyl-[acyl-carrier protein] + proton + Nicotinamide adenine dinucleotide phosphate - reduced ⇌ (R)-3-Hydroxydodecanoyl-[acyl-carrier protein] + Nicotinamide adenine dinucleotide phosphate  (cytosol)
   Genes: g.24411.CDS.3616 or g.24411.CDS.2315

139. 3-hydroxyacyl-[acyl-carrier-protein] dehydratase (n-C12:0), EC 2.3.1.-, 2.3.1.85, 2.3.1.86
   (R)-3-Hydroxydodecanoyl-[acyl-carrier protein] → Water + trans-Dodec-2-enoyl-[acyl-carrier protein]  (cytosol)
   Genes: g.24411.CDS.664 or g.24411.CDS.664

140. enoyl-[acyl-carrier-protein] reductase (NADH) (n-C12:0), EC 2.3.1.-
   proton + Nicotinamide adenine dinucleotide - reduced + trans-Dodec-2-enoyl-[acyl-carrier protein] → Dodecanoyl-ACP (n-C12:0ACP) + Nicotinamide adenine dinucleotide  (cytosol)
   Genes: g.24411.CDS.781